cochliobolus_maize_leaf_community (niazchebuet/mazie_CH): Nucleotides
Organism: an organism or community that the file does not name
10 reactions and 4 genes.
The model file names no subsystems; reactions are grouped by the subsystem or pathway that their identifiers have in BiGG, VMH, KEGG or MetaCyc, so a group may be only a fragment of its pathway.

1. Cytidylate kinase, EC 2.7.4.14
   ADP + UDP <=> ATP + UMP  (cytosol)
   Genes: 379182

2. Cytidylate kinase, EC 2.7.4.14
   ADP + CDP <=> CMP + ATP  (cytosol)

3. Nucleoside-phosphate kinase/ATP:UMP-CMP phosphotransferase/cytidylate kinase, EC 2.7.4.14
   dCMP + ATP <=> ADP + dCDP  (cytosol)

4. 3',5'-cyclic-nucleotide phosphodiesterase, EC 3.1.4.17
   3',5'-Cyclic AMP + H2O => AMP  (cytosol)
   Genes: 47211

5. 3',5'-cyclic-nucleotide phosphodiesterase, EC 3.1.4.17
   3',5'-Cyclic dAMP + H2O => dAMP  (cytosol)
   Genes: 47211

6. 3',5'-cyclic-nucleotide phosphodiesterase, EC 3.1.4.17
   3',5'-Cyclic IMP + H2O => IMP  (cytosol)
   Genes: 47211

7. 3',5'-cyclic-nucleotide phosphodiesterase, low affinity, EC 3.1.4.17
   3',5'-Cyclic GMP + H2O => GMP  (cytosol)
   Genes: 47211

8. 3',5'-cyclic-nucleotide phosphodiesterase, low affinity, EC 3.1.4.17
   3',5'-Cyclic CMP + H2O => CMP  (cytosol)
   Genes: 47211

9. Phosphomevalonate kinase, EC 2.7.4.2
   ATP + (R)-5-Phosphomevalonate => (R)-5-Diphosphomevalonate + ADP  (cytosol)
   Genes: 202465

10. RNBC_166, EC 3.6.1.5
   2 H2O + ATP <=> 2 Orthophosphate + AMP  (cytosol)
   Genes: 268794

Genes: 379182, 47211, 202465, 268794